# Vancomycin resistance - Actinobacillus suis H91-0380
KEGG pathway asi01502
Organism: Actinobacillus suis H91-0380 (Prokaryotes > Bacteria > other Gammaproteobacteria > Actinobacillus)
Genes are placed on KEGG's reference pathway by orthology. The organism may not use every step.
Class: Human Diseases > Drug resistance: antimicrobial

## Genes
* ddl (ASU2_07090): D-alanine--D-alanine ligase [K01921; EC 6.3.2.4]
* alr (ASU2_01300): alanine racemase [K01775; EC 5.1.1.1]
* ASU2_07120: UDP-MurNAc-pentapeptide synthetase [K01929; EC 6.3.2.10]
* mraY (ASU2_07115): phospho-N-acetylmuramoyl-pentapeptide-transferase [K01000; EC 2.7.8.13]
* murG (ASU2_07100): undecaprenyldiphospho-muramoylpentapeptide beta-N-acetylglucosaminyltransferase [K02563; EC 2.4.1.227]
